beta-Alanine metabolism in Shewanella piezotolerans (strain WP3 / JCM 13877)
Subsystem of Path2Models BMID000000140839, a genome-scale metabolic model of Shewanella piezotolerans (strain WP3 / JCM 13877). It holds 12 reactions and 17 genes.
The model assigns no subsystems; reactions are grouped by the KEGG pathway of their KEGG reaction, so a group may be only a fragment of its pathway. Arrows are two-way because the pipeline did not curate directions.

1. S-adenosylmethioninamine:spermidine 3-aminopropyltransferase (MNXR4895_i), EC 2.5.1.16, 2.5.1.22
   H(+) + 5'-S-methyl-5'-thioadenosine + spermine(4+) <=> spermidine(3+) + S-adenosylmethioninaminium  (intracellular)
   Genes: swp_0820

2. 3-Hydroxypropionyl-CoA hydro-lyase (MNXR4458_i), EC 4.2.1.116, 4.2.1.17
   H2O + acryloyl-CoA(4-) <=> 3-hydroxypropanoyl-CoA(4-)  (intracellular)
   Genes: swp_0035 or swp_3139 or MetaCyc_GH6V_3300_MONOMER

3. R03158 (MNXR160_i), EC 3.1.2.4
   H(+) + CoA + 3-hydroxypropanoate <=> 3-hydroxypropanoyl-CoA(4-) + H2O  (intracellular)

4. (R)-Pantoate:beta-alanine ligase (AMP-forming) (MNXR4088_i), EC 6.3.2.1
   H(+) + diphosphate(3-) + AMP + (R)-pantothenate <=> beta-alanine zwitterion + ATP + (R)-pantoate  (intracellular)
   Genes: swp_4391 or MetaCyc_GH6V_4258_MONOMER

5. L-Alanine:3-oxopropanoate aminotransferase (MNXR738_i), EC 2.6.1.18
   3-oxopropanoate + L-alanine zwitterion <=> beta-alanine zwitterion + pyruvate  (intracellular)
   Genes: swp_4178 or swp_0970 or MetaCyc_GH6V_4058_MONOMER

6. beta-alanine:2-oxoglutarate aminotransferase (MNXR32735_i), EC 2.6.1.19, 2.6.1.55
   3-oxopropanoate + L-glutamate <=> beta-alanine zwitterion + 2-oxoglutarate  (intracellular)
   Genes: swp_0970 or swp_4178 or MetaCyc_GH6V_935_MONOMER

7. L-aspartate 1-carboxy-lyase (beta-alanine-forming) (MNXR855_i), EC 4.1.1.11, 4.1.1.15
   H(+) + L-aspartate(1-) <=> CO(2) + beta-alanine zwitterion  (intracellular)
   Genes: swp_3293

8. 3-aminopropanal:NAD+ oxidoreductase (MNXR938_i), EC 1.2.1.-, 1.2.1.19, 1.2.1.3, 1.2.1.5, 1.2.1.8
   H2O + 3-ammoniopropanal + NAD(+) <=> 2 H(+) + NADH(2-) + beta-alanine zwitterion  (intracellular)
   Genes: swp_0216

9. 4-aminobutanal:NAD+ 1-oxidoreductase (MNXR337_i), EC 1.2.1.-, 1.2.1.19, 1.2.1.3
   H2O + 4-ammoniobutanal + NAD(+) <=> 2 H(+) + NADH(2-) + 4-aminobutanoate  (intracellular)
   Genes: swp_0216 or MetaCyc_GH6V_3706_MONOMER

10. 3-Oxopropanoate:NAD+ oxidoreductase (decarboxylating, CoA-acetylating) (MNXR3607_i), EC 1.2.1.-, 1.2.1.18, 1.2.1.27
   CoA + 3-oxopropanoate + NAD(+) <=> NADH(2-) + CO(2) + acetyl-CoA(4-)  (intracellular)
   Genes: swp_3386 or swp_4179

11. 3-Oxopropanoate:NADP+ oxidoreductase (decarboxylating, CoA-acetylating) (MNXR5704_i), EC 1.2.1.-, 1.2.1.18
   CO(2) + acetyl-CoA(4-) + NADPH <=> CoA + 3-oxopropanoate + NADP(+)  (intracellular)
   Genes: swp_3386 or swp_4179 or MetaCyc_GH6V_4059_MONOMER

12. 3-hydroxypropanoate:NAD+ oxidoreductase (MNXR161_i), EC 1.1.1.59
   H(+) + NADH(2-) + 3-oxopropanoate <=> NAD(+) + 3-hydroxypropanoate  (intracellular)
   Genes: MetaCyc_GH6V_3707_MONOMER

Genes: swp_0216, MetaCyc_GH6V_3706_MONOMER, swp_0820, swp_0035, swp_3139, MetaCyc_GH6V_3300_MONOMER, swp_3386, swp_4179, MetaCyc_GH6V_4059_MONOMER, swp_4178, swp_0970, MetaCyc_GH6V_4058_MONOMER, MetaCyc_GH6V_935_MONOMER, swp_4391, MetaCyc_GH6V_4258_MONOMER, swp_3293, MetaCyc_GH6V_3707_MONOMER